One subsystem of AGORA 1.03 Escherichia sp. 1_1_43, a genome-scale metabolic model of Escherichia sp. 1_1_43: 3 reactions and 4 genes.

1. Superoxide Dismutase, EC 1.15.1.1
   2 proton + 2 superoxide -> Hydrogen peroxide + O2  (cytosol)
   Genes: 457400.3.peg.1972

2. hydrogen peroxide reductase (thioredoxin), EC 1.11.1.15, 1.11.1.16
   Hydrogen peroxide + Reduced thioredoxin -> 2 Water + Oxidized thioredoxin  (cytosol)
   Genes: 457400.3.peg.1847 or 457400.3.peg.576

3. Hydrogen-Peroxide:Hydrogen-Peroxide Oxidoreductase Ec:1.11.1.6
   2 Hydrogen peroxide -> 2 Water + O2  (cytosol)
   Genes: 457400.3.peg.2050

Genes: 457400.3.peg.1972, 457400.3.peg.1847, 457400.3.peg.576, 457400.3.peg.2050

Subsystem: ROS detoxification